Metabolic pathways - Legionella pneumophila subsp. pneumophila HL06041035 (serogroup 1) (part 1 of 6)
KEGG pathway lph01100
Organism: Legionella pneumophila subsp. pneumophila HL06041035 (serogroup 1) (Prokaryotes > Bacteria > other Gammaproteobacteria > Legionella)
The steps and any description are KEGG's general ones. This genome's genes are matched to them by orthology.
Class: Pathway map

## Fatty acid biosynthesis, elongation (module M00083, complete in this genome)
Step 1: Acetyl-[acyl-carrier protein] + Malonyl-[acyl-carrier protein] <=> Acetoacetyl-[acp]. Acetyl-[acyl-carrier protein] + Malonyl-[acyl-carrier protein] <=> Acetoacetyl-[acp] + CO2 + Acyl-carrier protein (R04355, EC 2.3.1.179, 2.3.1.41). Catalysed by 3-oxoacyl-[acyl-carrier-protein] synthase I: fabF (LPV_0455), LPV_0456; 3-oxoacyl-[acyl-carrier-protein] synthase II: fabF (LPV_0118), fabF (LPV_1513), LPV_2232.
Step 2: Acetoacetyl-[acp] <=> (3R)-3-Hydroxybutanoyl-[acyl-carrier protein]. (3R)-3-Hydroxybutanoyl-[acyl-carrier protein] + NADP+ <=> Acetoacetyl-[acp] + NADPH + H+ (R04533, EC 1.1.1.100). Catalysed by 3-oxoacyl-[acyl-carrier protein] reductase: fabG (LPV_1511), fabG (LPV_2494).
Step 3: (3R)-3-Hydroxybutanoyl-[acyl-carrier protein] <=> But-2-enoyl-[acyl-carrier protein]. (3R)-3-Hydroxybutanoyl-[acyl-carrier protein] <=> But-2-enoyl-[acyl-carrier protein] + H2O (R04428, EC 4.2.1.59). Catalysed by 3-hydroxyacyl-[acyl-carrier-protein] dehydratase: fabZ (LPV_0612).
Step 4: But-2-enoyl-[acyl-carrier protein] <=> Butyryl-[acp]. Butyryl-[acp] + NAD+ <=> But-2-enoyl-[acyl-carrier protein] + NADH + H+ (R04429, EC 1.3.1.9). Catalysed by enoyl-[acyl-carrier protein] reductase I: fabI (LPV_2131). Alternatively: Butyryl-[acp] + NADP+ <=> But-2-enoyl-[acyl-carrier protein] + NADPH + H+ (R04430, EC 1.3.1.10, 1.3.1.104). Catalysed by enoyl-[acyl-carrier protein] reductase I: fabI; enoyl-[acyl-carrier protein] reductase III: LPV_0452.
Step 5: Butyryl-[acp] + Malonyl-[acyl-carrier protein] <=> 3-Oxohexanoyl-[acp]. Butyryl-[acp] + Malonyl-[acyl-carrier protein] <=> 3-Oxohexanoyl-[acp] + CO2 + Acyl-carrier protein (R04952, EC 2.3.1.179, 2.3.1.41). Catalysed by 3-oxoacyl-[acyl-carrier-protein] synthase I: fabF, LPV_0456; 3-oxoacyl-[acyl-carrier-protein] synthase II: fabF, LPV_2232.
Step 6: 3-Oxohexanoyl-[acp] <=> (3R)-3-Hydroxyhexanoyl-[acyl-carrier protein]. (3R)-3-Hydroxyhexanoyl-[acyl-carrier protein] + NADP+ <=> 3-Oxohexanoyl-[acp] + NADPH + H+ (R04953, EC 1.1.1.100). Catalysed by 3-oxoacyl-[acyl-carrier protein] reductase: fabG.
Step 7: (3R)-3-Hydroxyhexanoyl-[acyl-carrier protein] <=> trans-Hex-2-enoyl-[acp]. (3R)-3-Hydroxyhexanoyl-[acyl-carrier protein] <=> trans-Hex-2-enoyl-[acp] + H2O (R04954, EC 4.2.1.59). Catalysed by 3-hydroxyacyl-[acyl-carrier-protein] dehydratase: fabZ.
Step 8: trans-Hex-2-enoyl-[acp] <=> Hexanoyl-[acp]. Hexanoyl-[acp] + NAD+ <=> trans-Hex-2-enoyl-[acp] + NADH + H+ (R04955, EC 1.3.1.9). Catalysed by enoyl-[acyl-carrier protein] reductase I: fabI. Alternatively: Hexanoyl-[acp] + NADP+ <=> trans-Hex-2-enoyl-[acp] + NADPH + H+ (R04956, EC 1.3.1.10, 1.3.1.104). Catalysed by enoyl-[acyl-carrier protein] reductase I: fabI; enoyl-[acyl-carrier protein] reductase III: LPV_0452.
Step 9: Hexanoyl-[acp] + Malonyl-[acyl-carrier protein] <=> 3-Oxooctanoyl-[acp]. Hexanoyl-[acp] + Malonyl-[acyl-carrier protein] <=> 3-Oxooctanoyl-[acp] + CO2 + Acyl-carrier protein (R04957, EC 2.3.1.179, 2.3.1.41). Catalysed by 3-oxoacyl-[acyl-carrier-protein] synthase I: fabF, LPV_0456; 3-oxoacyl-[acyl-carrier-protein] synthase II: fabF, LPV_2232.
Step 10: 3-Oxooctanoyl-[acp] <=> (3R)-3-Hydroxyoctanoyl-[acyl-carrier protein]. (3R)-3-Hydroxyoctanoyl-[acyl-carrier protein] + NADP+ <=> 3-Oxooctanoyl-[acp] + NADPH + H+ (R04536, EC 1.1.1.100). Catalysed by 3-oxoacyl-[acyl-carrier protein] reductase: fabG.
Step 11: (3R)-3-Hydroxyoctanoyl-[acyl-carrier protein] <=> trans-Oct-2-enoyl-[acp]. (3R)-3-Hydroxyoctanoyl-[acyl-carrier protein] <=> trans-Oct-2-enoyl-[acp] + H2O (R04537, EC 4.2.1.59). Catalysed by 3-hydroxyacyl-[acyl-carrier-protein] dehydratase: fabZ.
Step 12: trans-Oct-2-enoyl-[acp] <=> Octanoyl-[acp]. Octanoyl-[acp] + NAD+ <=> trans-Oct-2-enoyl-[acp] + NADH + H+ (R04958, EC 1.3.1.9). Catalysed by enoyl-[acyl-carrier protein] reductase I: fabI. Alternatively: Octanoyl-[acp] + NADP+ <=> trans-Oct-2-enoyl-[acp] + NADPH + H+ (R04959, EC 1.3.1.10, 1.3.1.104). Catalysed by enoyl-[acyl-carrier protein] reductase I: fabI; enoyl-[acyl-carrier protein] reductase III: LPV_0452.
Step 13: Octanoyl-[acp] + Malonyl-[acyl-carrier protein] <=> 3-Oxodecanoyl-[acp]. Octanoyl-[acp] + Malonyl-[acyl-carrier protein] <=> 3-Oxodecanoyl-[acp] + CO2 + Acyl-carrier protein (R04960, EC 2.3.1.179, 2.3.1.41). Catalysed by 3-oxoacyl-[acyl-carrier-protein] synthase I: fabF, LPV_0456; 3-oxoacyl-[acyl-carrier-protein] synthase II: fabF, LPV_2232.
Step 14: 3-Oxodecanoyl-[acp] <=> (3R)-3-Hydroxydecanoyl-[acyl-carrier protein]. (3R)-3-Hydroxydecanoyl-[acyl-carrier protein] + NADP+ <=> 3-Oxodecanoyl-[acp] + NADPH (R04534, EC 1.1.1.100). Catalysed by 3-oxoacyl-[acyl-carrier protein] reductase: fabG.
Step 15: (3R)-3-Hydroxydecanoyl-[acyl-carrier protein] <=> trans-Dec-2-enoyl-[acp]. (3R)-3-Hydroxydecanoyl-[acyl-carrier protein] <=> trans-Dec-2-enoyl-[acp] + H2O (R04535, EC 4.2.1.59). Catalysed by 3-hydroxyacyl-[acyl-carrier-protein] dehydratase: fabZ.
Step 16: trans-Dec-2-enoyl-[acp] <=> Decanoyl-[acp]. Decanoyl-[acp] + NAD+ <=> trans-Dec-2-enoyl-[acp] + NADH + H+ (R04961, EC 1.3.1.9). Catalysed by enoyl-[acyl-carrier protein] reductase I: fabI. Alternatively: Decanoyl-[acp] + NADP+ <=> trans-Dec-2-enoyl-[acp] + NADPH + H+ (R04962, EC 1.3.1.10, 1.3.1.104). Catalysed by enoyl-[acyl-carrier protein] reductase I: fabI; enoyl-[acyl-carrier protein] reductase III: LPV_0452.
Step 17: Decanoyl-[acp] + Malonyl-[acyl-carrier protein] <=> 3-Oxododecanoyl-[acp]. Decanoyl-[acp] + Malonyl-[acyl-carrier protein] <=> 3-Oxododecanoyl-[acp] + CO2 + Acyl-carrier protein (R04963, EC 2.3.1.179, 2.3.1.41). Catalysed by 3-oxoacyl-[acyl-carrier-protein] synthase I: fabF, LPV_0456; 3-oxoacyl-[acyl-carrier-protein] synthase II: fabF, LPV_2232.
Step 18: 3-Oxododecanoyl-[acp] <=> (3R)-3-Hydroxydodecanoyl-[acyl-carrier protein]. (3R)-3-Hydroxydodecanoyl-[acyl-carrier protein] + NADP+ <=> 3-Oxododecanoyl-[acp] + NADPH + H+ (R04964, EC 1.1.1.100). Catalysed by 3-oxoacyl-[acyl-carrier protein] reductase: fabG.
Step 19: (3R)-3-Hydroxydodecanoyl-[acyl-carrier protein] <=> trans-Dodec-2-enoyl-[acp]. (3R)-3-Hydroxydodecanoyl-[acyl-carrier protein] <=> trans-Dodec-2-enoyl-[acp] + H2O (R04965, EC 4.2.1.59). Catalysed by 3-hydroxyacyl-[acyl-carrier-protein] dehydratase: fabZ.
Step 20: trans-Dodec-2-enoyl-[acp] <=> Dodecanoyl-[acyl-carrier protein]. Dodecanoyl-[acyl-carrier protein] + NAD+ <=> trans-Dodec-2-enoyl-[acp] + NADH + H+ (R04724, EC 1.3.1.9). Catalysed by enoyl-[acyl-carrier protein] reductase I: fabI. Alternatively: Dodecanoyl-[acyl-carrier protein] + NADP+ <=> trans-Dodec-2-enoyl-[acp] + NADPH + H+ (R04725, EC 1.3.1.10, 1.3.1.104). Catalysed by enoyl-[acyl-carrier protein] reductase I: fabI; enoyl-[acyl-carrier protein] reductase III: LPV_0452.
Step 21: Dodecanoyl-[acyl-carrier protein] + Malonyl-[acyl-carrier protein] <=> 3-Oxotetradecanoyl-[acp]. Dodecanoyl-[acyl-carrier protein] + Malonyl-[acyl-carrier protein] <=> 3-Oxotetradecanoyl-[acp] + CO2 + Acyl-carrier protein (R04726, EC 2.3.1.179, 2.3.1.41). Catalysed by 3-oxoacyl-[acyl-carrier-protein] synthase I: fabF, LPV_0456; 3-oxoacyl-[acyl-carrier-protein] synthase II: fabF, LPV_2232.
Step 22: 3-Oxotetradecanoyl-[acp] <=> (3R)-3-Hydroxytetradecanoyl-[acyl-carrier protein]. (3R)-3-Hydroxytetradecanoyl-[acyl-carrier protein] + NADP+ <=> 3-Oxotetradecanoyl-[acp] + NADPH + H+ (R04566, EC 1.1.1.100). Catalysed by 3-oxoacyl-[acyl-carrier protein] reductase: fabG.
Step 23: (3R)-3-Hydroxytetradecanoyl-[acyl-carrier protein] <=> trans-Tetradec-2-enoyl-[acp]. (3R)-3-Hydroxytetradecanoyl-[acyl-carrier protein] <=> trans-Tetradec-2-enoyl-[acp] + H2O (R04568, EC 4.2.1.59). Catalysed by 3-hydroxyacyl-[acyl-carrier-protein] dehydratase: fabZ.
Step 24: trans-Tetradec-2-enoyl-[acp] <=> Tetradecanoyl-[acp]. Tetradecanoyl-[acp] + NAD+ <=> trans-Tetradec-2-enoyl-[acp] + NADH + H+ (R04966, EC 1.3.1.9). Catalysed by enoyl-[acyl-carrier protein] reductase I: fabI. Alternatively: Tetradecanoyl-[acp] + NADP+ <=> trans-Tetradec-2-enoyl-[acp] + NADPH + H+ (R04967, EC 1.3.1.10, 1.3.1.104). Catalysed by enoyl-[acyl-carrier protein] reductase I: fabI; enoyl-[acyl-carrier protein] reductase III: LPV_0452.
Step 25: Tetradecanoyl-[acp] + Malonyl-[acyl-carrier protein] <=> 3-Oxohexadecanoyl-[acp]. Tetradecanoyl-[acp] + Malonyl-[acyl-carrier protein] <=> 3-Oxohexadecanoyl-[acp] + CO2 + Acyl-carrier protein (R04968, EC 2.3.1.179, 2.3.1.41). Catalysed by 3-oxoacyl-[acyl-carrier-protein] synthase I: fabF, LPV_0456; 3-oxoacyl-[acyl-carrier-protein] synthase II: fabF, LPV_2232.
Step 26: 3-Oxohexadecanoyl-[acp] <=> (3R)-3-Hydroxypalmitoyl-[acyl-carrier protein]. (3R)-3-Hydroxypalmitoyl-[acyl-carrier protein] + NADP+ <=> 3-Oxohexadecanoyl-[acp] + NADPH + H+ (R04543, EC 1.1.1.100). Catalysed by 3-oxoacyl-[acyl-carrier protein] reductase: fabG.
Step 27: (3R)-3-Hydroxypalmitoyl-[acyl-carrier protein] <=> trans-Hexadec-2-enoyl-[acp]. (3R)-3-Hydroxypalmitoyl-[acyl-carrier protein] <=> trans-Hexadec-2-enoyl-[acp] + H2O (R04544, EC 4.2.1.59). Catalysed by 3-hydroxyacyl-[acyl-carrier-protein] dehydratase: fabZ.
Step 28: trans-Hexadec-2-enoyl-[acp] <=> Hexadecanoyl-[acp]. Hexadecanoyl-[acp] + NAD+ <=> trans-Hexadec-2-enoyl-[acp] + NADH + H+ (R04969, EC 1.3.1.9). Catalysed by enoyl-[acyl-carrier protein] reductase I: fabI. Alternatively: Hexadecanoyl-[acp] + NADP+ <=> trans-Hexadec-2-enoyl-[acp] + NADPH + H+ (R04970, EC 1.3.1.10, 1.3.1.104). Catalysed by enoyl-[acyl-carrier protein] reductase I: fabI; enoyl-[acyl-carrier protein] reductase III: LPV_0452.

## beta-Oxidation (module M00087, complete in this genome)
Step 1: Palmitoyl-CoA <=> trans-Hexadec-2-enoyl-CoA. Palmitoyl-CoA + FAD <=> trans-Hexadec-2-enoyl-CoA + FADH2 (R01279, EC 1.3.99.-). Catalysed by acyl-CoA dehydrogenase: fadE (LPV_0388), fadE (LPV_1993).
Step 2: trans-Hexadec-2-enoyl-CoA <=> (S)-3-Hydroxyhexadecanoyl-CoA. (S)-3-Hydroxyhexadecanoyl-CoA <=> trans-Hexadec-2-enoyl-CoA + H2O (R04738, EC 4.2.1.17). Catalysed by 3-hydroxyacyl-CoA dehydrogenase / enoyl-CoA hydratase / 3-hydroxybutyryl-CoA epimerase: yfcX (LPV_1734).
Step 3: (S)-3-Hydroxyhexadecanoyl-CoA <=> 3-Oxopalmitoyl-CoA. (S)-3-Hydroxyhexadecanoyl-CoA + NAD+ <=> 3-Oxopalmitoyl-CoA + NADH + H+ (R04737, EC 1.1.1.35). Catalysed by 3-hydroxyacyl-CoA dehydrogenase / enoyl-CoA hydratase / 3-hydroxybutyryl-CoA epimerase: yfcX; 3-hydroxyacyl-CoA dehydrogenase: LPV_1465.
Step 4: 3-Oxopalmitoyl-CoA <=> Tetradecanoyl-CoA + Acetyl-CoA. Tetradecanoyl-CoA + Acetyl-CoA <=> CoA + 3-Oxopalmitoyl-CoA (R03991, EC 2.3.1.16). Catalysed by acetyl-CoA acyltransferase: fadA (LPV_1466).
Step 5: Tetradecanoyl-CoA <=> trans-Tetradec-2-enoyl-CoA. Tetradecanoyl-CoA + FAD <=> trans-Tetradec-2-enoyl-CoA + FADH2 (R03990, EC 1.3.99.-). Catalysed by acyl-CoA dehydrogenase: fadE.
Step 6: trans-Tetradec-2-enoyl-CoA <=> (S)-3-Hydroxytetradecanoyl-CoA. (S)-3-Hydroxytetradecanoyl-CoA <=> trans-Tetradec-2-enoyl-CoA + H2O (R04740, EC 4.2.1.17). Catalysed by 3-hydroxyacyl-CoA dehydrogenase / enoyl-CoA hydratase / 3-hydroxybutyryl-CoA epimerase: yfcX.
Step 7: (S)-3-Hydroxytetradecanoyl-CoA <=> 3-Oxotetradecanoyl-CoA. (S)-3-Hydroxytetradecanoyl-CoA + NAD+ <=> 3-Oxotetradecanoyl-CoA + NADH (R04739, EC 1.1.1.35). Catalysed by 3-hydroxyacyl-CoA dehydrogenase / enoyl-CoA hydratase / 3-hydroxybutyryl-CoA epimerase: yfcX; 3-hydroxyacyl-CoA dehydrogenase: LPV_1465.
Step 8: 3-Oxotetradecanoyl-CoA <=> Lauroyl-CoA + Acetyl-CoA. Lauroyl-CoA + Acetyl-CoA <=> CoA + 3-Oxotetradecanoyl-CoA (R03858, EC 2.3.1.16). Catalysed by acetyl-CoA acyltransferase: fadA.
Step 9: Lauroyl-CoA <=> 2-trans-Dodecenoyl-CoA. Lauroyl-CoA + FAD <=> 2-trans-Dodecenoyl-CoA + FADH2 (R03857, EC 1.3.99.-). Catalysed by acyl-CoA dehydrogenase: fadE.
Step 10: 2-trans-Dodecenoyl-CoA <=> (S)-3-Hydroxydodecanoyl-CoA. (S)-3-Hydroxydodecanoyl-CoA <=> 2-trans-Dodecenoyl-CoA + H2O (R04170, EC 4.2.1.17). Catalysed by 3-hydroxyacyl-CoA dehydrogenase / enoyl-CoA hydratase / 3-hydroxybutyryl-CoA epimerase: yfcX.
Step 11: (S)-3-Hydroxydodecanoyl-CoA <=> 3-Oxododecanoyl-CoA. (S)-3-Hydroxydodecanoyl-CoA + NAD+ <=> 3-Oxododecanoyl-CoA + NADH + H+ (R04741, EC 1.1.1.35). Catalysed by 3-hydroxyacyl-CoA dehydrogenase / enoyl-CoA hydratase / 3-hydroxybutyryl-CoA epimerase: yfcX; 3-hydroxyacyl-CoA dehydrogenase: LPV_1465.
Step 12: 3-Oxododecanoyl-CoA <=> Decanoyl-CoA + Acetyl-CoA. Decanoyl-CoA + Acetyl-CoA <=> CoA + 3-Oxododecanoyl-CoA (R04742, EC 2.3.1.16). Catalysed by acetyl-CoA acyltransferase: fadA.
Step 13: Decanoyl-CoA <=> trans-Dec-2-enoyl-CoA. Decanoyl-CoA + FAD <=> trans-Dec-2-enoyl-CoA + FADH2 (R04754, EC 1.3.99.-). Catalysed by acyl-CoA dehydrogenase: fadE.
Step 14: trans-Dec-2-enoyl-CoA <=> (S)-Hydroxydecanoyl-CoA. (S)-Hydroxydecanoyl-CoA <=> trans-Dec-2-enoyl-CoA + H2O (R04744, EC 4.2.1.17). Catalysed by 3-hydroxyacyl-CoA dehydrogenase / enoyl-CoA hydratase / 3-hydroxybutyryl-CoA epimerase: yfcX.
Step 15: (S)-Hydroxydecanoyl-CoA <=> 3-Oxodecanoyl-CoA. (S)-Hydroxydecanoyl-CoA + NAD+ <=> 3-Oxodecanoyl-CoA + NADH + H+ (R04743, EC 1.1.1.35). Catalysed by 3-hydroxyacyl-CoA dehydrogenase: LPV_1465.
Step 16: 3-Oxodecanoyl-CoA <=> Octanoyl-CoA + Acetyl-CoA. Octanoyl-CoA + Acetyl-CoA <=> CoA + 3-Oxodecanoyl-CoA (R03778, EC 2.3.1.16). Catalysed by acetyl-CoA acyltransferase: fadA.
Step 17: Octanoyl-CoA <=> trans-Oct-2-enoyl-CoA. Octanoyl-CoA + FAD <=> trans-Oct-2-enoyl-CoA + FADH2 (R03777, EC 1.3.99.-). Catalysed by acyl-CoA dehydrogenase: fadE.
Step 18: trans-Oct-2-enoyl-CoA <=> (S)-3-Hydroxyoctanoyl-CoA. (S)-3-Hydroxyoctanoyl-CoA <=> trans-Oct-2-enoyl-CoA + H2O (R04746, EC 4.2.1.17). Catalysed by 3-hydroxyacyl-CoA dehydrogenase / enoyl-CoA hydratase / 3-hydroxybutyryl-CoA epimerase: yfcX.
Step 19: (S)-3-Hydroxyoctanoyl-CoA <=> 3-Oxooctanoyl-CoA. (S)-3-Hydroxyoctanoyl-CoA + NAD+ <=> 3-Oxooctanoyl-CoA + NADH + H+ (R04745, EC 1.1.1.35). Catalysed by 3-hydroxyacyl-CoA dehydrogenase / enoyl-CoA hydratase / 3-hydroxybutyryl-CoA epimerase: yfcX; 3-hydroxyacyl-CoA dehydrogenase: LPV_1465.
Step 20: 3-Oxooctanoyl-CoA <=> Hexanoyl-CoA + Acetyl-CoA. Hexanoyl-CoA + Acetyl-CoA <=> CoA + 3-Oxooctanoyl-CoA (R04747, EC 2.3.1.16). Catalysed by acetyl-CoA acyltransferase: fadA.
Step 21: Hexanoyl-CoA <=> trans-Hex-2-enoyl-CoA. Hexanoyl-CoA + FAD <=> trans-Hex-2-enoyl-CoA + FADH2 (R04751, EC 1.3.99.-). Catalysed by acyl-CoA dehydrogenase: fadE.
Step 22: trans-Hex-2-enoyl-CoA <=> (S)-Hydroxyhexanoyl-CoA. (S)-Hydroxyhexanoyl-CoA <=> trans-Hex-2-enoyl-CoA + H2O (R04749, EC 4.2.1.17). Catalysed by 3-hydroxyacyl-CoA dehydrogenase / enoyl-CoA hydratase / 3-hydroxybutyryl-CoA epimerase: yfcX.
Step 23: (S)-Hydroxyhexanoyl-CoA <=> 3-Oxohexanoyl-CoA. (S)-Hydroxyhexanoyl-CoA + NAD+ <=> 3-Oxohexanoyl-CoA + NADH + H+ (R04748, EC 1.1.1.35). Catalysed by 3-hydroxyacyl-CoA dehydrogenase / enoyl-CoA hydratase / 3-hydroxybutyryl-CoA epimerase: yfcX; 3-hydroxyacyl-CoA dehydrogenase: LPV_1465.
Step 24: 3-Oxohexanoyl-CoA <=> Butanoyl-CoA + Acetyl-CoA. Acetyl-CoA + Butanoyl-CoA <=> CoA + 3-Oxohexanoyl-CoA (R01177, EC 2.3.1.16, 2.3.1.9). Catalysed by acetyl-CoA C-acetyltransferase: yfcY (LPV_1735), atoB (LPV_2097); acetyl-CoA acyltransferase: fadA.
Step 25: Butanoyl-CoA <=> Crotonoyl-CoA. Butanoyl-CoA + FAD <=> FADH2 + Crotonoyl-CoA (R01175, EC 1.3.99.-). Catalysed by acyl-CoA dehydrogenase: fadE.
Step 26: Crotonoyl-CoA <=> (S)-3-Hydroxybutanoyl-CoA. (S)-3-Hydroxybutanoyl-CoA <=> Crotonoyl-CoA + H2O (R03026, EC 4.2.1.150, 4.2.1.17). Catalysed by short-chain-enoyl-CoA hydratase: ech (LPV_1002); 3-hydroxyacyl-CoA dehydrogenase / enoyl-CoA hydratase / 3-hydroxybutyryl-CoA epimerase: yfcX.
Step 27: (S)-3-Hydroxybutanoyl-CoA <=> Acetoacetyl-CoA. (S)-3-Hydroxybutanoyl-CoA + NAD+ <=> Acetoacetyl-CoA + NADH + H+ (R01975, EC 1.1.1.35). Catalysed by 3-hydroxyacyl-CoA dehydrogenase / enoyl-CoA hydratase / 3-hydroxybutyryl-CoA epimerase: yfcX; 3-hydroxyacyl-CoA dehydrogenase: LPV_1465.
Step 28: Acetoacetyl-CoA <=> Acetyl-CoA. 2 Acetyl-CoA <=> CoA + Acetoacetyl-CoA (R00238, EC 2.3.1.16, 2.3.1.9). Catalysed by acetyl-CoA C-acetyltransferase: yfcY, atoB; acetyl-CoA acyltransferase: fadA.

## Citrate cycle (TCA cycle, Krebs cycle) (module M00009, complete in this genome)
Step 1: Acetyl-CoA + Oxaloacetate <=> Citrate. Citrate + CoA <=> Acetyl-CoA + H2O + Oxaloacetate (R00351, EC 2.3.3.1, 2.3.3.5). Catalysed by citrate synthase: gltA (LPV_1532); 2-methylcitrate synthase: prpC (LPV_1662).
Step 2: Citrate <=> Isocitrate. Citrate <=> cis-Aconitate + H2O (R01325, EC 4.2.1.3). Catalysed by aconitate hydratase: acnA (LPV_1954). Then: Isocitrate <=> cis-Aconitate + H2O (R01900, EC 4.2.1.3). Catalysed by aconitate hydratase: acnA. Alternatively: Citrate <=> Isocitrate (R01324, EC 4.2.1.3). Catalysed by aconitate hydratase: acnA.
Step 3: Isocitrate <=> 2-Oxoglutarate. Isocitrate + NADP+ <=> Oxalosuccinate + NADPH + H+ (R01899, EC 1.1.1.42). Catalysed by isocitrate dehydrogenase: icd (LPV_0942). Then: Oxalosuccinate <=> 2-Oxoglutarate + CO2 (R00268, EC 1.1.1.42). Catalysed by isocitrate dehydrogenase: icd. Alternatively: Isocitrate + NADP+ <=> 2-Oxoglutarate + CO2 + NADPH + H+ (R00267, EC 1.1.1.42). Catalysed by isocitrate dehydrogenase: icd.
Step 4: 2-Oxoglutarate + Enzyme N6-(lipoyl)lysine => [Dihydrolipoyllysine-residue succinyltransferase] S-succinyldihydrolipoyllysine. 2-Oxoglutarate + Thiamin diphosphate <=> 3-Carboxy-1-hydroxypropyl-ThPP + CO2 (R00621, EC 1.2.4.2). Catalysed by 2-oxoglutarate dehydrogenase E1 component: sucA (LPV_0642). Then: 3-Carboxy-1-hydroxypropyl-ThPP + Enzyme N6-(lipoyl)lysine <=> [Dihydrolipoyllysine-residue succinyltransferase] S-succinyldihydrolipoyllysine + Thiamin diphosphate (R03316, EC 1.2.4.2). Catalysed by 2-oxoglutarate dehydrogenase E1 component: sucA. Alternatively: 2-Oxoglutarate + Enzyme N6-(lipoyl)lysine <=> [Dihydrolipoyllysine-residue succinyltransferase] S-succinyldihydrolipoyllysine + CO2 (R01700, EC 1.2.4.2). Catalysed by 2-oxoglutarate dehydrogenase E1 component: sucA.
Step 5: [Dihydrolipoyllysine-residue succinyltransferase] S-succinyldihydrolipoyllysine => Succinyl-CoA + Enzyme N6-(dihydrolipoyl)lysine. Succinyl-CoA + Enzyme N6-(dihydrolipoyl)lysine <=> CoA + [Dihydrolipoyllysine-residue succinyltransferase] S-succinyldihydrolipoyllysine (R02570, EC 2.3.1.61). Catalysed by 2-oxoglutarate dehydrogenase E2 component (dihydrolipoamide succinyltransferase): sucB (LPV_0643).
Step 6: Enzyme N6-(dihydrolipoyl)lysine <=> Enzyme N6-(lipoyl)lysine. Enzyme N6-(dihydrolipoyl)lysine + NAD+ <=> Enzyme N6-(lipoyl)lysine + NADH + H+ (R07618, EC 1.8.1.4). Catalysed by dihydrolipoyl dehydrogenase: lpd (LPV_1634).
  Alternative to steps 4-5: 2-Oxoglutarate <=> Succinyl-CoA. 2 Reduced ferredoxin + Succinyl-CoA + CO2 + 2 H+ <=> 2 Oxidized ferredoxin + 2-Oxoglutarate + CoA (R01197, EC 1.2.7.11, 1.2.7.3). Catalysed by 2-oxoglutarate/2-oxoacid ferredoxin oxidoreductase subunit alpha: korA (LPV_1084); 2-oxoglutarate/2-oxoacid ferredoxin oxidoreductase subunit beta: LPV_1085.
Step 7: Succinyl-CoA <=> Succinate. ATP + Succinate + CoA <=> ADP + Orthophosphate + Succinyl-CoA (R00405, EC 6.2.1.5). Catalysed by succinyl-CoA synthetase alpha subunit: sucD (LPV_0645); succinyl-CoA synthetase beta subunit: sucC (LPV_0644).
Step 8: Succinate <=> Fumarate. Quinone + Succinate <=> Hydroquinone + Fumarate (R02164, EC 1.3.5.1). Catalysed by succinate dehydrogenase flavoprotein subunit: sdhA (LPV_0640); succinate dehydrogenase iron-sulfur subunit: sdhB (LPV_0641); succinate dehydrogenase cytochrome b subunit: sdhC (LPV_0637); succinate dehydrogenase membrane anchor subunit: sdhD (LPV_0638).
Step 9: Fumarate <=> (S)-Malate. (S)-Malate <=> Fumarate + H2O (R01082, EC 4.2.1.2). Catalysed by fumarate hydratase, class II: fumC (LPV_3313).
Step 10: (S)-Malate <=> Oxaloacetate. (S)-Malate + NAD+ <=> Oxaloacetate + NADH + H+ (R00342, EC 1.1.1.37). Catalysed by malate dehydrogenase: mdh (LPV_2625).

## Histidine biosynthesis, PRPP => histidine (module M00026, complete in this genome)
Step 1: 5-Phospho-alpha-D-ribose 1-diphosphate <=> 1-(5-Phospho-D-ribosyl)-ATP. 1-(5-Phospho-D-ribosyl)-ATP + Diphosphate <=> ATP + 5-Phospho-alpha-D-ribose 1-diphosphate (R01071, EC 2.4.2.17). Catalysed by ATP phosphoribosyltransferase: hisG (LPV_1356).
Step 2: 1-(5-Phospho-D-ribosyl)-ATP <=> Phosphoribosyl-AMP. 1-(5-Phospho-D-ribosyl)-ATP + H2O <=> Phosphoribosyl-AMP + Diphosphate (R04035, EC 3.6.1.31). Catalysed by phosphoribosyl-AMP cyclohydrolase / phosphoribosyl-ATP pyrophosphohydrolase: hisI (LPV_1349).
Step 3: Phosphoribosyl-AMP <=> 5-(5-Phospho-D-ribosylaminoformimino)-1-(5-phosphoribosyl)-imidazole-4-carboxamide. Phosphoribosyl-AMP + H2O <=> 5-(5-Phospho-D-ribosylaminoformimino)-1-(5-phosphoribosyl)-imidazole-4-carboxamide (R04037, EC 3.5.4.19). Catalysed by phosphoribosyl-AMP cyclohydrolase / phosphoribosyl-ATP pyrophosphohydrolase: hisI.
Step 4: 5-(5-Phospho-D-ribosylaminoformimino)-1-(5-phosphoribosyl)-imidazole-4-carboxamide <=> N-(5'-Phospho-D-1'-ribulosylformimino)-5-amino-1-(5''-phospho-D-ribosyl)-4-imidazolecarboxamide (R04640, EC 5.3.1.16). Catalysed by phosphoribosylformimino-5-aminoimidazole carboxamide ribotide isomerase: hisA (LPV_1351).
Step 5: N-(5'-Phospho-D-1'-ribulosylformimino)-5-amino-1-(5''-phospho-D-ribosyl)-4-imidazolecarboxamide <=> D-erythro-1-(Imidazol-4-yl)glycerol 3-phosphate. N-(5'-Phospho-D-1'-ribulosylformimino)-5-amino-1-(5''-phospho-D-ribosyl)-4-imidazolecarboxamide + L-Glutamine <=> D-erythro-1-(Imidazol-4-yl)glycerol 3-phosphate + 1-(5'-Phosphoribosyl)-5-amino-4-imidazolecarboxamide + L-Glutamate (R04558, EC 4.3.2.10). Catalysed by imidazole glycerol-phosphate synthase subunit HisF: hisF (LPV_0875), hisF (LPV_1350); imidazole glycerol-phosphate synthase subunit HisH: hisH (LPV_0876), hisH (LPV_1352).
Step 6: D-erythro-1-(Imidazol-4-yl)glycerol 3-phosphate <=> 3-(Imidazol-4-yl)-2-oxopropyl phosphate. D-erythro-1-(Imidazol-4-yl)glycerol 3-phosphate <=> 3-(Imidazol-4-yl)-2-oxopropyl phosphate + H2O (R03457, EC 4.2.1.19). Catalysed by imidazoleglycerol-phosphate dehydratase / histidinol-phosphatase: hisB (LPV_1353).
Step 7: 3-(Imidazol-4-yl)-2-oxopropyl phosphate <=> L-Histidinol phosphate. L-Histidinol phosphate + 2-Oxoglutarate <=> 3-(Imidazol-4-yl)-2-oxopropyl phosphate + L-Glutamate (R03243, EC 2.6.1.9). Catalysed by histidinol-phosphate aminotransferase: hisC (LPV_1354), hisC (LPV_2300).
Step 8: L-Histidinol phosphate <=> L-Histidinol. L-Histidinol phosphate + H2O <=> L-Histidinol + Orthophosphate (R03013, EC 3.1.3.15). Catalysed by imidazoleglycerol-phosphate dehydratase / histidinol-phosphatase: hisB.
Step 9: L-Histidinol <=> L-Histidinal. L-Histidinol + NAD+ <=> L-Histidinal + NADH + H+ (R03012, EC 1.1.1.23). Catalysed by histidinol dehydrogenase: hisD (LPV_1355).
Step 10: L-Histidinal <=> L-Histidine. L-Histidinal + H2O + NAD+ <=> L-Histidine + NADH + H+ (R01163, EC 1.1.1.23). Catalysed by histidinol dehydrogenase: hisD.

## Glycolysis (Embden-Meyerhof pathway), glucose => pyruvate (module M00001, complete in this genome)
Step 1: alpha-D-Glucose <=> alpha-D-Glucose 6-phosphate. ATP + alpha-D-Glucose <=> ADP + alpha-D-Glucose 6-phosphate (R01786, EC 2.7.1.2). Catalysed by glucokinase: glk (LPV_0520).
Step 2: alpha-D-Glucose 6-phosphate <=> D-Fructose 6-phosphate (R13199, EC 5.3.1.9). Catalysed by glucose-6-phosphate isomerase: gpi (LPV_0885).
Step 3: D-Fructose 6-phosphate <=> D-Fructose 1,6-bisphosphate. ATP + D-Fructose 6-phosphate <=> ADP + D-Fructose 1,6-bisphosphate (R00756, EC 2.7.1.11). Catalysed by ATP-dependent phosphofructokinase / diphosphate-dependent phosphofructokinase: pfp (LPV_2187).
Step 4: D-Fructose 1,6-bisphosphate <=> Glycerone phosphate + D-Glyceraldehyde 3-phosphate (R01068, EC 4.1.2.13). Catalysed by fructose-bisphosphate aldolase, class I: alf (LPV_0572).
Step 5: Glycerone phosphate <=> D-Glyceraldehyde 3-phosphate. D-Glyceraldehyde 3-phosphate <=> Glycerone phosphate (R01015, EC 5.3.1.1). Catalysed by triosephosphate isomerase (TIM): tpi (LPV_3143).
Step 6: D-Glyceraldehyde 3-phosphate <=> 3-Phospho-D-glyceroyl phosphate. D-Glyceraldehyde 3-phosphate + Orthophosphate + NAD+ <=> 3-Phospho-D-glyceroyl phosphate + NADH + H+ (R01061, EC 1.2.1.12). Catalysed by glyceraldehyde 3-phosphate dehydrogenase (phosphorylating): gap (LPV_0156).
Step 7: 3-Phospho-D-glyceroyl phosphate <=> 3-Phospho-D-glycerate. ATP + 3-Phospho-D-glycerate <=> ADP + 3-Phospho-D-glyceroyl phosphate (R01512, EC 2.7.2.3). Catalysed by phosphoglycerate kinase: pgk (LPV_0155).
Step 8: 3-Phospho-D-glycerate <=> 2-Phospho-D-glycerate. 2-Phospho-D-glycerate <=> 3-Phospho-D-glycerate (R01518, EC 5.4.2.12). Catalysed by 2,3-bisphosphoglycerate-independent phosphoglycerate mutase: gpmI (LPV_0601).
Step 9: 2-Phospho-D-glycerate <=> Phosphoenolpyruvate. 2-Phospho-D-glycerate <=> Phosphoenolpyruvate + H2O (R00658, EC 4.2.1.11). Catalysed by enolase 1/2/3: eno (LPV_2341).
Step 10: Phosphoenolpyruvate <=> Pyruvate. ATP + Pyruvate <=> ADP + Phosphoenolpyruvate (R00200, EC 2.7.1.40). Catalysed by pyruvate kinase: pykA (LPV_0154).

## Lysine biosynthesis, succinyl-DAP pathway, aspartate => lysine (module M00016, complete in this genome)
Step 1: L-Aspartate <=> 4-Phospho-L-aspartate. ATP + L-Aspartate <=> ADP + 4-Phospho-L-aspartate (R00480, EC 2.7.2.4). Catalysed by bifunctional diaminopimelate decarboxylase / aspartate kinase: lysAC (LPV_2082).
Step 2: 4-Phospho-L-aspartate <=> L-Aspartate 4-semialdehyde. L-Aspartate 4-semialdehyde + Orthophosphate + NADP+ <=> 4-Phospho-L-aspartate + NADPH + H+ (R02291, EC 1.2.1.11). Catalysed by aspartate-semialdehyde dehydrogenase: asd (LPV_2569).
Step 3: L-Aspartate 4-semialdehyde <=> (2S,4S)-4-Hydroxy-2,3,4,5-tetrahydrodipicolinate. L-Aspartate 4-semialdehyde + Pyruvate <=> (2S,4S)-4-Hydroxy-2,3,4,5-tetrahydrodipicolinate + H2O (R10147, EC 4.3.3.7). Catalysed by 4-hydroxy-tetrahydrodipicolinate synthase: dapA (LPV_2582).
Step 4: (2S,4S)-4-Hydroxy-2,3,4,5-tetrahydrodipicolinate <=> 2,3,4,5-Tetrahydrodipicolinate. 2,3,4,5-Tetrahydrodipicolinate + NAD+ + H2O <=> (2S,4S)-4-Hydroxy-2,3,4,5-tetrahydrodipicolinate + NADH + H+ (R04198, EC 1.17.1.8). Catalysed by 4-hydroxy-tetrahydrodipicolinate reductase: dapB (LPV_0149). Alternatively: 2,3,4,5-Tetrahydrodipicolinate + NADP+ + H2O <=> (2S,4S)-4-Hydroxy-2,3,4,5-tetrahydrodipicolinate + NADPH + H+ (R04199, EC 1.17.1.8). Catalysed by 4-hydroxy-tetrahydrodipicolinate reductase: dapB.
Step 5: 2,3,4,5-Tetrahydrodipicolinate <=> N-Succinyl-2-L-amino-6-oxoheptanedioate. Succinyl-CoA + 2,3,4,5-Tetrahydrodipicolinate + H2O <=> CoA + N-Succinyl-2-L-amino-6-oxoheptanedioate (R04365, EC 2.3.1.117). Catalysed by 2,3,4,5-tetrahydropyridine-2,6-dicarboxylate N-succinyltransferase: dapD (LPV_1021).
Step 6: N-Succinyl-2-L-amino-6-oxoheptanedioate <=> N-Succinyl-LL-2,6-diaminoheptanedioate. N-Succinyl-LL-2,6-diaminoheptanedioate + 2-Oxoglutarate <=> N-Succinyl-2-L-amino-6-oxoheptanedioate + L-Glutamate (R04475, EC 2.6.1.17). Catalysed by acetylornithine/N-succinyldiaminopimelate aminotransferase: argD (LPV_3355).
Step 7: N-Succinyl-LL-2,6-diaminoheptanedioate <=> LL-2,6-Diaminoheptanedioate. N-Succinyl-LL-2,6-diaminoheptanedioate + H2O <=> Succinate + LL-2,6-Diaminoheptanedioate (R02734, EC 3.5.1.18). Catalysed by succinyl-diaminopimelate desuccinylase: dapE (LPV_1020).
Step 8: LL-2,6-Diaminoheptanedioate <=> meso-2,6-Diaminoheptanedioate (R02735, EC 5.1.1.7). Catalysed by diaminopimelate epimerase: dapF (LPV_0460).
Step 9: meso-2,6-Diaminoheptanedioate <=> L-Lysine. meso-2,6-Diaminoheptanedioate <=> L-Lysine + CO2 (R00451, EC 4.1.1.20). Catalysed by bifunctional diaminopimelate decarboxylase / aspartate kinase: lysAC.

## Heme biosynthesis, plants and bacteria, glutamate => heme (module M00121, complete in this genome)
Step 1: L-Glutamate <=> L-Glutamyl-tRNA(Glu). tRNA(Glu) + L-Glutamate + ATP <=> L-Glutamyl-tRNA(Glu) + Diphosphate + AMP (R05578, EC 6.1.1.17). Catalysed by glutamyl-tRNA synthetase: gltX (LPV_2185).
Step 2: L-Glutamyl-tRNA(Glu) <=> (S)-4-Amino-5-oxopentanoate. L-Glutamyl-tRNA(Glu) + NADPH + H+ <=> (S)-4-Amino-5-oxopentanoate + tRNA(Glu) + NADP+ (R04109, EC 1.2.1.70). Catalysed by glutamyl-tRNA reductase: hemA (LPV_2606).
Step 3: (S)-4-Amino-5-oxopentanoate <=> 5-Aminolevulinate. 5-Aminolevulinate <=> (S)-4-Amino-5-oxopentanoate (R02272, EC 5.4.3.8). Catalysed by glutamate-1-semialdehyde 2,1-aminomutase: hemL (LPV_1667).
Step 4: 5-Aminolevulinate <=> Porphobilinogen. 2 5-Aminolevulinate <=> Porphobilinogen + 2 H2O (R00036, EC 4.2.1.24). Catalysed by porphobilinogen synthase: hemB (LPV_2079).
Step 5: Porphobilinogen <=> Hydroxymethylbilane. 4 Porphobilinogen + H2O <=> Hydroxymethylbilane + 4 Ammonia (R00084, EC 2.5.1.61). Catalysed by hydroxymethylbilane synthase: hemC (LPV_3085).
Step 6: Hydroxymethylbilane <=> Uroporphyrinogen III. Hydroxymethylbilane <=> Uroporphyrinogen III + H2O (R03165, EC 4.2.1.75). Catalysed by uroporphyrinogen-III synthase: hemD (LPV_3086).
Step 7: Uroporphyrinogen III <=> Coproporphyrinogen III. Uroporphyrinogen III <=> Coproporphyrinogen III + 4 CO2 (R03197, EC 4.1.1.37). Catalysed by uroporphyrinogen decarboxylase: hemE (LPV_2332).
Step 8: Coproporphyrinogen III <=> Protoporphyrinogen IX. Coproporphyrinogen III + Oxygen <=> Protoporphyrinogen IX + 2 CO2 + 2 H2O (R03220, EC 1.3.3.3). Catalysed by coproporphyrinogen III oxidase: hemF (LPV_1372).
Step 9: Protoporphyrinogen IX <=> Protoporphyrin. Protoporphyrinogen IX + 3 Acceptor <=> Protoporphyrin + 3 Reduced acceptor (R12605, EC 1.3.99.-). Catalysed by protoporphyrinogen IX oxidase: LPV_1669.
Step 10: Protoporphyrin <=> Heme. Protoporphyrin + Fe2+ <=> Heme + 2 H+ (R00310, EC 4.98.1.1). Catalysed by protoporphyrin/coproporphyrin ferrochelatase: hemZ (LPV_0526).

## Pimeloyl-ACP biosynthesis, BioC-BioH pathway, malonyl-ACP => pimeloyl-ACP (module M00572, complete in this genome)
Step 1: Malonyl-[acyl-carrier protein] <=> Malonyl-[acp] methyl ester. S-Adenosyl-L-methionine + Malonyl-[acyl-carrier protein] <=> S-Adenosyl-L-homocysteine + Malonyl-[acp] methyl ester (R09543, EC 2.1.1.197). Catalysed by malonyl-CoA O-methyltransferase: LPV_2601.
Step 2: Malonyl-[acp] methyl ester <=> 3-Ketoglutaryl-[acp] methyl ester. Malonyl-[acp] methyl ester + Malonyl-[acyl-carrier protein] <=> 3-Ketoglutaryl-[acp] methyl ester + CO2 + Acyl-carrier protein (R10115, EC 2.3.1.179, 2.3.1.41). Catalysed by 3-oxoacyl-[acyl-carrier-protein] synthase I: fabF, LPV_0456; 3-oxoacyl-[acyl-carrier-protein] synthase II: fabF, LPV_2232.
Step 3: 3-Ketoglutaryl-[acp] methyl ester <=> 3-Hydroxyglutaryl-[acp] methyl ester. 3-Ketoglutaryl-[acp] methyl ester + NADPH + H+ <=> 3-Hydroxyglutaryl-[acp] methyl ester + NADP+ (R10116, EC 1.1.1.100). Catalysed by 3-oxoacyl-[acyl-carrier protein] reductase: fabG.
